One subsystem of Acidovorax_sp__Leaf84_SEED_model (roschlec/phdproject), a genome-scale metabolic model of Acidovorax sp. Leaf84: 17 reactions and 23 genes.
The model file names no subsystems; reactions are grouped by the subsystem or pathway that their identifiers have in BiGG, VMH, KEGG or MetaCyc, so a group may be only a fragment of its pathway.

reaction | equation | compartment | EC | gene rule | PMID
ATP:shikimate 3-phosphotransferase | ATP + Shikimate <-> ADP + H+ + 3-phosphoshikimate | cytosol_0 | 2.7.1.71 | fig|1736240.5.peg.202 | -
Phosphoenolpyruvate 3 phosphoshikimate 5 O 1 carboxyvinyl transferase | Phosphoenolpyruvate + 3-phosphoshikimate <-> Phosphate + 5-O--1-Carboxyvinyl-3-phosphoshikimate | cytosol_0 | 2.5.1.19 | fig|1736240.5.peg.1376 | -
5 O 1 Carboxyvinyl 3 phosphoshikimate phosphate lyase chorismate forming | 5-O--1-Carboxyvinyl-3-phosphoshikimate -> Phosphate + Chorismate | cytosol_0 | 4.2.3.5 | fig|1736240.5.peg.1055 | -
Chorismate pyruvate-lyase (amino-accepting) | L-Glutamine + Chorismate -> Pyruvate + L-Glutamate + H+ + Anthranilate | cytosol_0 | 4.1.3.27 | (fig|1736240.5.peg.4079 and fig|1736240.5.peg.4077) or fig|1736240.5.peg.5057 | -
N 5 Phospho D ribosylanthranilate pyrophosphate phosphoribosyl transferase | Anthranilate + PRPP -> PPi + H+ + N-5-phosphoribosyl-anthranilate | cytosol_0 | 2.4.2.18 | fig|1736240.5.peg.4075 | -
N-(5-Phospho-beta-D-ribosyl)anthranilate ketol-isomerase | N-5-phosphoribosyl-anthranilate <-> 1-(2-carboxyphenylamino)-1-deoxyribulose 5-phosphate | cytosol_0 | 5.3.1.24 | fig|1736240.5.peg.4268 | -
1 2 Carboxyphenylamino 1 deoxy D ribulose 5 phosphate carboxy lyasecyclizing | H+ + 1-(2-carboxyphenylamino)-1-deoxyribulose 5-phosphate -> H2O + CO2 + Indoleglycerol phosphate | cytosol_0 | 4.1.1.48 | fig|1736240.5.peg.4074 | -
1S 2R 1 C indol 3 ylglycerol 3 phosphate D glyceraldehyde 3 phosphate lyase | Indoleglycerol phosphate <-> Glyceraldehyde3-phosphate + indol | cytosol_0 | 4.1.2.8, 4.2.1.20 | (fig|1736240.5.peg.4267 and fig|1736240.5.peg.4266) or fig|1736240.5.peg.12 | -
L serine hydro lyase adding indole L tryptophan forming | L-Serine + indol -> H2O + L-Tryptophan | cytosol_0 | 4.2.1.122, 4.2.1.20 | (fig|1736240.5.peg.4267 and fig|1736240.5.peg.4266) or fig|1736240.5.peg.12 | -
chorismate pyruvate lyase amino accepting anthranilate forming | NH3 + Chorismate -> H2O + Pyruvate + H+ + Anthranilate | cytosol_0 | 4.1.3.27 | (fig|1736240.5.peg.4077 and fig|1736240.5.peg.4079) or fig|1736240.5.peg.5057 | -
Prephenate:NAD+ oxidoreductase(decarboxylating) | NAD + Prephenate -> NADH + CO2 + p-hydroxyphenylpyruvate | cytosol_0 | 1.3.1.12 | fig|1736240.5.peg.1375 | -
Prephenate:NADP+ oxidoreductase(decarboxylating) | NADP + Prephenate -> NADPH + CO2 + p-hydroxyphenylpyruvate | cytosol_0 | 1.3.1.13 | fig|1736240.5.peg.1375 | -
Shikimate NADP plus 3 oxidoreductase | NADP + Shikimate <-> NADPH + H+ + 3-Dehydroshikimate | cytosol_0 | 1.1.1.25, 1.1.1.282 | fig|1736240.5.peg.3116 or fig|1736240.5.peg.597 | -
prephenate hydro lyase decarboxylating phenylpyruvate forming | H+ + Prephenate -> H2O + CO2 + Phenylpyruvate | cytosol_0 | 4.2.1.51, 4.2.1.91 | fig|1736240.5.peg.1374 or (fig|1736240.5.peg.3720 or fig|1736240.5.peg.2955) | -
Phosphoenolpyruvate D erythrose 4 phosphate C 1 carboxyvinyltransferase phosphate hydrolysing 2 carboxy 2 oxoethyl forming | H2O + Phosphoenolpyruvate + D-Erythrose4-phosphate -> Phosphate + DAHP | cytosol_0 | 2.5.1.54, 4.1.2.15 | unknown genes and (fig|1736240.5.peg.379 or fig|1736240.5.peg.3127) | -
2 Dehydro 3 deoxy D arabino heptonate 7 phosphate phosphate lyase cyclyzing | DAHP -> Phosphate + 5-Dehydroquinate | cytosol_0 | 4.2.3.4 | fig|1736240.5.peg.2226 | -
3-Dehydroquinate hydro-lyase | 5-Dehydroquinate -> H2O + 3-Dehydroshikimate | cytosol_0 | 4.2.1.10 | fig|1736240.5.peg.3708 or fig|1736240.5.peg.1361 | -

Genes: fig|1736240.5.peg.4267, fig|1736240.5.peg.4266, fig|1736240.5.peg.12, fig|1736240.5.peg.202, fig|1736240.5.peg.1375, fig|1736240.5.peg.2226, fig|1736240.5.peg.4079, fig|1736240.5.peg.4077, fig|1736240.5.peg.5057, fig|1736240.5.peg.3116, fig|1736240.5.peg.597, fig|1736240.5.peg.1374, fig|1736240.5.peg.3720, fig|1736240.5.peg.2955, fig|1736240.5.peg.1055, fig|1736240.5.peg.4268, fig|1736240.5.peg.4075, fig|1736240.5.peg.1376, fig|1736240.5.peg.3708, fig|1736240.5.peg.1361, fig|1736240.5.peg.379, fig|1736240.5.peg.3127, fig|1736240.5.peg.4074

Subsystem: Phenylalanine, tyrosine and tryptophan biosynthesis